One subsystem of AGORA2 Staphylococcus aureus M0646, a genome-scale metabolic model of Staphylococcus aureus M0646, version 2.01: 7 reactions and 9 genes.

1. Formate Dehydrogenase, EC 1.2.1.2
   Formate + NAD+ => CO2 + NADH  (cytosol)
   Genes: B709_RS07330 or B709_RS10115 or B709_RS07190

2. Glycoaldehyde:CO2 ligase, EC 4.1.1.40
   CO2 + glycolaldehyde => H+ + 3-hydroxypyruvate  (cytosol)

3. glu-L[c]:ferredoxin oxidoreductase (transaminating), EC 1.4.7.1
   Oxidized ferredoxin + 2 L-glutamate <=> 2-Oxoglutarate + Reduced ferredoxin + L-glutamine  (cytosol)
   Genes: B709_RS08070

4. Glyoxylate Oxidase
   glyoxylate + H2O + NAD+ => 2 H+ + NADH + oxalate(2-)  (cytosol)
   Genes: B709_RS06425 or B709_RS05540

5. Glycolate dehydrogenase (NAD), EC 1.1.1.26
   glyoxylate + H+ + NADH => glycolate + NAD+  (cytosol)
   Genes: (B709_RS07305 or B709_RS13630) and (B709_RS07305 or B709_RS13630)

6. Glycolate Dehydrogenase (NADP), EC 1.1.1.79
   glyoxylate + H+ + NADPH => glycolate + NADP+  (cytosol)
   Genes: (B709_RS07305 or B709_RS13630) and (B709_RS07305 or B709_RS13630)

7. Phosphoglycolate Phosphatase, EC 3.1.3.18
   2-phosphonatoglycolate(3-) + H2O => glycolate + phosphate  (cytosol)
   Genes: B709_RS07385

Subsystem: Glyoxylate and dicarboxylate metabolism